# Cationic antimicrobial peptide (CAMP) resistance - Bacillus thuringiensis serovar kurstaki YBT-1520
KEGG pathway bthr01503
Organism: Bacillus thuringiensis serovar kurstaki YBT-1520 (Prokaryotes > Bacteria > Bacilli > Bacillus)
Derived from the reference map by orthology, which does not show that the pathway is active here.
Only part of this genome's gene assignments is listed here.
Class: Human Diseases > Drug resistance: antimicrobial

[Interactions and regulation (reference wiring, genes placed by orthology)]
  YBT1520_07945 [dltD]/YBT1520_15440 [dltD] binds YBT1520_07955 [dltB].
  YBT1520_07950 [dltC] binds D-Alanine.

[Genes]
  YBT1520_05040: N-acetylmuramoyl-L-alanine amidase [K01448; EC 3.5.1.28]
  YBT1520_15560: N-acetylmuramoyl-L-alanine amidase [K01448; EC 3.5.1.28]
  YBT1520_07960: D-alanine--poly(phosphoribitol) ligase subunit 1 [K03367; EC 6.1.1.13]
  YBT1520_29729: amino acid adenylation enzyme/thioester reductase family protein [K03367; EC 6.1.1.13]
  YBT1520_07955: D-alanyl-lipoteichoic acid biosynthesis protein DltB [K03739]
  YBT1520_07945: D-alanyl-lipoteichoic acid biosynthesis protein DltD [K03740]
  YBT1520_15440: protein dltD precursor [K03740]
  YBT1520_07950: D-alanine--poly(phosphoribitol) ligase subunit 2 [K14188; EC 6.1.1.13]
  YBT1520_08430: lysylphosphatidylglycerol synthetase MprF [K14205; EC 2.3.2.3]
